Pentose phosphate pathway in an organism or community that the file does not name
Subsystem of SRR9206296.asm1 (Gibbons-Lab/2021_microbiome_course_data), a genome-scale metabolic model of an organism or community that the file does not name. It holds 12 reactions and 10 genes.
The model file names no subsystems; reactions are grouped by the subsystem or pathway that their identifiers have in BiGG, VMH, KEGG or MetaCyc, so a group may be only a fragment of its pathway.

1. Glucose 6-phosphate dehydrogenase, EC 1.1.1.363, 1.1.1.49
   D-Glucose 6-phosphate + NADP+ ⇌ 6-phospho-D-glucono-1,5-lactone + H+ + NADPH  (cytosol)

2. 6-phosphogluconolactonase, EC 3.1.1.31
   6-phospho-D-glucono-1,5-lactone + H2O → 6-Phospho-D-gluconate + H+  (cytosol)
   Genes: k141_20_56

3. 6-phosphogluconate dehydratase, EC 4.2.1.12
   6-Phospho-D-gluconate → 2-Dehydro-3-deoxy-D-gluconate 6-phosphate + H2O  (cytosol)
   Genes: k141_33_31

4. 2-dehydro-3-deoxy-phosphogluconate aldolase, EC 4.1.2.14, 4.1.2.55
   2-Dehydro-3-deoxy-D-gluconate 6-phosphate → Glyceraldehyde 3-phosphate + Pyruvate  (cytosol)

5. Transaldolase, EC 2.2.1.2
   Glyceraldehyde 3-phosphate + Sedoheptulose 7-phosphate ⇌ D-Erythrose 4-phosphate + D-Fructose 6-phosphate  (cytosol)
   Genes: k141_54_1

6. Sedoheptulose 1,7-bisphosphate D-glyceraldehyde-3-phosphate-lyase, EC 4.1.2.13
   Sedoheptulose 1,7-bisphosphate ⇌ Dihydroxyacetone phosphate + D-Erythrose 4-phosphate  (cytosol)
   Genes: k141_50_214

7. Transketolase, EC 2.2.1.1
   D-Erythrose 4-phosphate + D-Xylulose 5-phosphate ⇌ D-Fructose 6-phosphate + Glyceraldehyde 3-phosphate  (cytosol)
   Genes: k141_5_28

8. Transketolase, EC 2.2.1.1
   Alpha-D-Ribose 5-phosphate + D-Xylulose 5-phosphate ⇌ Glyceraldehyde 3-phosphate + Sedoheptulose 7-phosphate  (cytosol)
   Genes: k141_5_28

9. Phosphofructokinase (s7p), EC 2.7.1.11
   ATP + Sedoheptulose 7-phosphate → ADP + H+ + Sedoheptulose 1,7-bisphosphate  (cytosol)
   Genes: k141_2_118 or k141_49_144

10. Glucose 6 phosphate isomerase, EC 5.1.3.15, 5.3.1.9
   D-Glucose 6-phosphate ⇌ Beta D glucose 6 phosphate  (cytosol)
   Genes: k141_2_221

11. Ribose-5-phosphate isomerase, EC 5.3.1.6
   Alpha-D-Ribose 5-phosphate ⇌ D-Ribulose 5-phosphate  (cytosol)
   Genes: k141_28_46

12. Ribulose 5-phosphate 3-epimerase, EC 5.1.3.1
   D-Ribulose 5-phosphate ⇌ D-Xylulose 5-phosphate  (cytosol)
   Genes: k141_28_17

Genes: k141_33_31, k141_50_214, k141_2_221, k141_2_118, k141_49_144, k141_20_56, k141_28_17, k141_28_46, k141_54_1, k141_5_28